Cell Envelope Biosynthesis in Escherichia coli str. K-12 substr. MG1655
Subsystem of fumarateaerobicNH4 (SBRG/MetPath), a genome-scale metabolic model of Escherichia coli str. K-12 substr. MG1655. It holds 134 reactions and 53 genes.

1. 3-oxoacyl-[acyl-carrier-protein] reductase (n-C4:0), EC 1.1.1.100
   Acetoacetyl-ACP + H+ + NADPH <-> (3R)-3-Hydroxyacyl-[acyl-carrier protein] + NADP+  (cytosol)
   Genes: fabG [b1093]

2. 3-hydroxyacyl-[acyl-carrier-protein] dehydratase (n-C4:0), EC 4.2.1.58
   (3R)-3-Hydroxyacyl-[acyl-carrier protein] -> But-2-enoyl-[acyl-carrier protein] + H2O  (cytosol)
   Genes: fabA [b0954] or fabZ [b0180]

3. Enoyl-[acyl-carrier-protein] reductase (NADH) (n-C4:0), EC 2.3.1.-
   But-2-enoyl-[acyl-carrier protein] + H+ + NADH -> Butyryl-ACP (n-C4:0ACP) + NAD+  (cytosol)
   Genes: fabI [b1288]

4. 3-oxoacyl-[acyl-carrier-protein] synthase (n-C6:0), EC 2.3.1.86
   Butyryl-ACP (n-C4:0ACP) + H+ + Malonyl-[acyl-carrier protein] -> 3-Oxohexanoyl-[acyl-carrier protein] + Acyl carrier protein + CO2  (cytosol)
   Genes: fabF [b1095] or fabB [b2323]

5. 3-oxoacyl-[acyl-carrier-protein] reductase (n-C6:0), EC 1.1.1.100, 2.3.1.-, 2.3.1.85
   3-Oxohexanoyl-[acyl-carrier protein] + H+ + NADPH <-> (R)-3-Hydroxyhexanoyl-[acyl-carrier protein] + NADP+  (cytosol)
   Genes: fabG [b1093]

6. 3-hydroxyacyl-[acyl-carrier-protein] dehydratase (n-C6:0), EC 2.3.1.-, 2.3.1.85, 2.3.1.86
   (R)-3-Hydroxyhexanoyl-[acyl-carrier protein] -> H2O + Trans-Hex-2-enoyl-[acyl-carrier protein]  (cytosol)
   Genes: fabA [b0954] or fabZ [b0180]

7. Enoyl-[acyl-carrier-protein] reductase (NADH) (n-C6:0), EC 2.3.1.-
   H+ + NADH + Trans-Hex-2-enoyl-[acyl-carrier protein] -> Hexanoyl-ACP (n-C6:0ACP) + NAD+  (cytosol)
   Genes: fabI [b1288]

8. 3-oxoacyl-[acyl-carrier-protein] synthase (n-C8:0), EC 2.3.1.86
   H+ + Hexanoyl-ACP (n-C6:0ACP) + Malonyl-[acyl-carrier protein] -> 3-Oxooctanoyl-[acyl-carrier protein] + Acyl carrier protein + CO2  (cytosol)
   Genes: fabB [b2323] or fabF [b1095]

9. 3-oxoacyl-[acyl-carrier-protein] reductase (n-C8:0), EC 1.1.1.100, 2.3.1.-, 2.3.1.85
   3-Oxooctanoyl-[acyl-carrier protein] + H+ + NADPH <-> (R)-3-Hydroxyoctanoyl-[acyl-carrier protein] + NADP+  (cytosol)
   Genes: fabG [b1093]

10. 3-hydroxyacyl-[acyl-carrier-protein] dehydratase (n-C8:0), EC 2.3.1.-, 2.3.1.85, 2.3.1.86
   (R)-3-Hydroxyoctanoyl-[acyl-carrier protein] -> H2O + Trans-Oct-2-enoyl-[acyl-carrier protein]  (cytosol)
   Genes: fabA [b0954] or fabZ [b0180]

11. Enoyl-[acyl-carrier-protein] reductase (NADH) (n-C8:0), EC 2.3.1.-
   H+ + NADH + Trans-Oct-2-enoyl-[acyl-carrier protein] -> NAD+ + Octanoyl-ACP (n-C8:0ACP)  (cytosol)
   Genes: fabI [b1288]

12. 3-oxoacyl-[acyl-carrier-protein] synthase (n-C10:0), EC 2.3.1.86
   H+ + Malonyl-[acyl-carrier protein] + Octanoyl-ACP (n-C8:0ACP) -> 3-Oxodecanoyl-[acyl-carrier protein] + Acyl carrier protein + CO2  (cytosol)
   Genes: fabB [b2323] or fabF [b1095]

13. 3-oxoacyl-[acyl-carrier-protein] reductase (n-C10:0), EC 1.1.1.100, 2.3.1.-, 2.3.1.85
   3-Oxodecanoyl-[acyl-carrier protein] + H+ + NADPH <-> (R)-3-Hydroxydecanoyl-[acyl-carrier protein] + NADP+  (cytosol)
   Genes: fabG [b1093]

14. 3-hydroxyacyl-[acyl-carrier-protein] dehydratase (n-C10:0), EC 2.3.1.-, 2.3.1.85, 2.3.1.86
   (R)-3-Hydroxydecanoyl-[acyl-carrier protein] -> H2O + Trans-Dec-2-enoyl-[acyl-carrier protein]  (cytosol)
   Genes: fabA [b0954] or fabZ [b0180]

15. Enoyl-[acyl-carrier-protein] reductase (NADH) (n-C10:0), EC 2.3.1.-
   H+ + NADH + Trans-Dec-2-enoyl-[acyl-carrier protein] -> Decanoyl-ACP (n-C10:0ACP) + NAD+  (cytosol)
   Genes: fabI [b1288]

16. 3-oxoacyl-[acyl-carrier-protein] synthase (n-C12:0), EC 2.3.1.86
   Decanoyl-ACP (n-C10:0ACP) + H+ + Malonyl-[acyl-carrier protein] -> 3-Oxododecanoyl-[acyl-carrier protein] + Acyl carrier protein + CO2  (cytosol)
   Genes: fabF [b1095] or fabB [b2323]

17. 3-oxoacyl-[acyl-carrier-protein] reductase (n-C12:0), EC 1.1.1.100, 2.3.1.-, 2.3.1.85
   3-Oxododecanoyl-[acyl-carrier protein] + H+ + NADPH <-> (R)-3-Hydroxydodecanoyl-[acyl-carrier protein] + NADP+  (cytosol)
   Genes: fabG [b1093]

18. 3-hydroxyacyl-[acyl-carrier-protein] dehydratase (n-C12:0), EC 2.3.1.-, 2.3.1.85, 2.3.1.86
   (R)-3-Hydroxydodecanoyl-[acyl-carrier protein] -> H2O + Trans-Dodec-2-enoyl-[acyl-carrier protein]  (cytosol)
   Genes: fabZ [b0180] or fabA [b0954]

19. Enoyl-[acyl-carrier-protein] reductase (NADH) (n-C12:0), EC 2.3.1.-
   H+ + NADH + Trans-Dodec-2-enoyl-[acyl-carrier protein] -> Dodecanoyl-ACP (n-C12:0ACP) + NAD+  (cytosol)
   Genes: fabI [b1288]

20. 3-oxoacyl-[acyl-carrier-protein] synthase (n-C14:0), EC 2.3.1.86
   Dodecanoyl-ACP (n-C12:0ACP) + H+ + Malonyl-[acyl-carrier protein] -> 3-Oxotetradecanoyl-[acyl-carrier protein] + Acyl carrier protein + CO2  (cytosol)
   Genes: fabB [b2323] or fabF [b1095]

21. 3-oxoacyl-[acyl-carrier-protein] reductase (n-C14:0), EC 1.1.1.100, 2.3.1.-, 2.3.1.85
   3-Oxotetradecanoyl-[acyl-carrier protein] + H+ + NADPH <-> (R)-3-Hydroxytetradecanoyl-[acyl-carrier protein] + NADP+  (cytosol)
   Genes: fabG [b1093]

22. 3-hydroxyacyl-[acyl-carrier-protein] dehydratase (n-C14:0), EC 2.3.1.-, 2.3.1.85, 2.3.1.86
   (R)-3-Hydroxytetradecanoyl-[acyl-carrier protein] -> H2O + Trans-Tetradec-2-enoyl-[acyl-carrier protein]  (cytosol)
   Genes: fabA [b0954] or fabZ [b0180]

23. Enoyl-[acyl-carrier-protein] reductase (NADH) (n-C14:0), EC 2.3.1.-
   H+ + NADH + Trans-Tetradec-2-enoyl-[acyl-carrier protein] -> Myristoyl-ACP (n-C14:0ACP) + NAD+  (cytosol)
   Genes: fabI [b1288]

24. 3-oxoacyl-[acyl-carrier-protein] synthase (n-C16:0), EC 2.3.1.86
   H+ + Malonyl-[acyl-carrier protein] + Myristoyl-ACP (n-C14:0ACP) -> 3-Oxohexadecanoyl-[acyl-carrier protein] + Acyl carrier protein + CO2  (cytosol)
   Genes: fabB [b2323] or fabF [b1095]

25. 3-oxoacyl-[acyl-carrier-protein] reductase (n-C16:0), EC 1.1.1.100, 2.3.1.-, 2.3.1.85
   3-Oxohexadecanoyl-[acyl-carrier protein] + H+ + NADPH <-> R-3-hydroxypalmitoyl-[acyl-carrier protein] + NADP+  (cytosol)
   Genes: fabG [b1093]

26. 3-hydroxyacyl-[acyl-carrier-protein] dehydratase (n-C16:0), EC 2.3.1.-, 2.3.1.85, 2.3.1.86
   R-3-hydroxypalmitoyl-[acyl-carrier protein] -> H2O + Trans-Hexadec-2-enoyl-[acyl-carrier protein]  (cytosol)
   Genes: fabA [b0954] or fabZ [b0180]

27. Enoyl-[acyl-carrier-protein] reductase (NADH) (n-C16:0), EC 1.3.1.9
   H+ + NADH + Trans-Hexadec-2-enoyl-[acyl-carrier protein] -> NAD+ + Palmitoyl-ACP (n-C16:0ACP)  (cytosol)
   Genes: fabI [b1288]

28. 3-oxoacyl-[acyl-carrier-protein] synthase (n-C18:0), EC 2.3.1.41
   H+ + Malonyl-[acyl-carrier protein] + Palmitoyl-ACP (n-C16:0ACP) -> 3-Oxooctadecanoyl-[acyl-carrier protein] + Acyl carrier protein + CO2  (cytosol)
   Genes: fabF [b1095] or fabB [b2323]

29. 3-oxoacyl-[acyl-carrier-protein] reductase (n-C18:0), EC 1.1.1.100
   3-Oxooctadecanoyl-[acyl-carrier protein] + H+ + NADPH <-> (R)-3-Hydroxyoctadecanoyl-[acyl-carrier protein] + NADP+  (cytosol)
   Genes: fabG [b1093]

30. 3-hydroxyacyl-[acyl-carrier-protein] dehydratase (n-C18:0), EC 2.3.1.-, 4.2.1.-, 4.2.1.61
   (R)-3-Hydroxyoctadecanoyl-[acyl-carrier protein] -> H2O + Trans-octadec-2-enoyl-[acyl-carrier protein]  (cytosol)
   Genes: fabA [b0954] or fabZ [b0180]

31. Enoyl-[acyl-carrier-protein] reductase (NADH) (n-C18:0), EC 1.3.1.9
   H+ + NADH + Trans-octadec-2-enoyl-[acyl-carrier protein] -> NAD+ + Octadecanoyl-ACP (n-C18:0ACP)  (cytosol)
   Genes: fabI [b1288]

32. Enoyl-[acyl-carrier-protein] reductase (NADPH) (n-C18:0), EC 1.3.1.10
   H+ + NADPH + Trans-octadec-2-enoyl-[acyl-carrier protein] -> NADP+ + Octadecanoyl-ACP (n-C18:0ACP)  (cytosol)
   Genes: fabI [b1288]

33. Acyl-[acyl-carrier-protein] synthetase (n-C14:0), EC 6.2.1.20
   Acyl carrier protein + ATP + Tetradecanoate (n-C14:0) -> AMP + Myristoyl-ACP (n-C14:0ACP) + Diphosphate  (cytosol)
   Genes: aas [b2836] and acpP [b1094]

34. Fatty-acyl-ACP hydrolase, EC 3.1.2.14
   H2O + Myristoyl-ACP (n-C14:0ACP) -> Acyl carrier protein + H+ + Tetradecanoate (n-C14:0)  (cytosol)
   Genes: acpH [b0404]

35. Acyl-[acyl-carrier-protein] synthetase  (n-C14:1), EC 6.2.1.20
   Acyl carrier protein + ATP + Tetradecenoate (n-C14:1) -> AMP + Diphosphate + Cis-tetradec-7-enoyl-[acyl-carrier protein] (n-C14:1)  (cytosol)
   Genes: aas [b2836] and acpP [b1094]

36. 3-oxoacyl-[acyl-carrier-protein] synthase (n-C16:1), EC 2.3.1.41
   H+ + Malonyl-[acyl-carrier protein] + Cis-tetradec-7-enoyl-[acyl-carrier protein] (n-C14:1) -> 3-oxo-cis-palm-9-eoyl-[acyl-carrier protein] + Acyl carrier protein + CO2  (cytosol)
   Genes: fabB [b2323]

37. 3-oxoacyl-[acyl-carrier-protein] reductase (n-C16:1), EC 1.1.1.100
   3-oxo-cis-palm-9-eoyl-[acyl-carrier protein] + H+ + NADPH -> (R)-3-hydroxy-cis-palm-9-eoyl-[acyl-carrier protein] + NADP+  (cytosol)
   Genes: fabG [b1093]

38. 3-hydroxyacyl-[acyl-carrier-protein] dehydratase (n-C16:1), EC 4.2.1.61
   (R)-3-hydroxy-cis-palm-9-eoyl-[acyl-carrier protein] -> H2O + Trans-3-cis-9-palmitoleoyl-[acyl-carrier protein]  (cytosol)
   Genes: fabZ [b0180] or fabA [b0954]

39. Enoyl-[acyl-carrier-protein] reductase (NADH) (n-C16:1), EC 1.3.1.9
   H+ + NADH + Trans-3-cis-9-palmitoleoyl-[acyl-carrier protein] -> Cis-hexadec-9-enoyl-[acyl-carrier protein] (n-C16:1) + NAD+  (cytosol)
   Genes: fabI [b1288]

40. 3-oxoacyl-[acyl-carrier-protein] synthase (n-C18:1), EC 2.3.1.179
   H+ + Cis-hexadec-9-enoyl-[acyl-carrier protein] (n-C16:1) + Malonyl-[acyl-carrier protein] -> 3-oxo-cis-vacc-11-enoyl-[acyl-carrier protein] + Acyl carrier protein + CO2  (cytosol)
   Genes: fabF [b1095]

41. 3-oxoacyl-[acyl-carrier-protein] reductase (n-C18:1), EC 1.1.1.100
   3-oxo-cis-vacc-11-enoyl-[acyl-carrier protein] + H+ + NADPH -> (R)-3-hydroxy-cis-vacc-11-enoyl-[acyl-carrier protein] + NADP+  (cytosol)
   Genes: fabG [b1093]

42. 3-hydroxyacyl-[acyl-carrier-protein] dehydratase (n-C18:1), EC 4.2.1.61
   (R)-3-hydroxy-cis-vacc-11-enoyl-[acyl-carrier protein] -> H2O + Trans-3-cis-11-vacceoyl-[acyl-carrier protein]  (cytosol)
   Genes: fabA [b0954] or fabZ [b0180]

43. Enoyl-[acyl-carrier-protein] reductase (NADH) (n-C18:1), EC 1.3.1.9
   H+ + NADH + Trans-3-cis-11-vacceoyl-[acyl-carrier protein] -> NAD+ + Cis-octadec-11-enoyl-[acyl-carrier protein] (n-C18:1)  (cytosol)
   Genes: fabI [b1288]

44. Enoyl-[acyl-carrier-protein] reductase (NADPH) (n-C18:1), EC 1.3.1.10
   H+ + NADPH + Trans-3-cis-11-vacceoyl-[acyl-carrier protein] -> NADP+ + Cis-octadec-11-enoyl-[acyl-carrier protein] (n-C18:1)  (cytosol)
   Genes: fabI [b1288]

45. Acyl-[acyl-carrier-protein] synthetase  (n-C16:0), EC 6.2.1.20
   Acyl carrier protein + ATP + Hexadecanoate (n-C16:0) -> AMP + Palmitoyl-ACP (n-C16:0ACP) + Diphosphate  (cytosol)
   Genes: aas [b2836] and acpP [b1094]

46. Fatty-acyl-ACP hydrolase, EC 3.1.2.14
   H2O + Palmitoyl-ACP (n-C16:0ACP) -> Acyl carrier protein + H+ + Hexadecanoate (n-C16:0)  (cytosol)
   Genes: acpH [b0404]

47. Acyl-[acyl-carrier-protein] synthetase  (n-C16:1)
   Acyl carrier protein + ATP + Hexadecenoate (n-C16:1) -> AMP + Cis-hexadec-9-enoyl-[acyl-carrier protein] (n-C16:1) + Diphosphate  (cytosol)
   Genes: aas [b2836] and acpP [b1094]

48. Fatty-acyl-ACP hydrolase, EC 3.1.2.14
   H2O + Cis-hexadec-9-enoyl-[acyl-carrier protein] (n-C16:1) -> Acyl carrier protein + H+ + Hexadecenoate (n-C16:1)  (cytosol)
   Genes: acpH [b0404]

49. Acyl-[acyl-carrier-protein] synthetase  (n-C18:1)
   Acyl carrier protein + ATP + Octadecenoate (n-C18:1) -> AMP + Cis-octadec-11-enoyl-[acyl-carrier protein] (n-C18:1) + Diphosphate  (cytosol)
   Genes: aas [b2836] and acpP [b1094]

50. Acyl-[acyl-carrier-protein] synthetase  (n-C18:0), EC 6.2.1.20
   Acyl carrier protein + ATP + Octadecanoate (n-C18:0) -> AMP + Octadecanoyl-ACP (n-C18:0ACP) + Diphosphate  (cytosol)
   Genes: aas [b2836] and acpP [b1094]

51. Acyl-[acyl-carrier-protein] synthetase  (n-C12:0), EC 6.2.1.
   Acyl carrier protein + ATP + Dodecanoate (n-C12:0) -> AMP + Dodecanoyl-ACP (n-C12:0ACP) + Diphosphate  (cytosol)
   Genes: aas [b2836] and acpP [b1094]

52. Fatty-acyl-ACP hydrolase, EC 3.1.2.21
   Dodecanoyl-ACP (n-C12:0ACP) + H2O -> Acyl carrier protein + Dodecanoate (n-C12:0) + H+  (cytosol)
   Genes: acpH [b0404]

53. Acyl-[acyl-carrier-protein] synthetase  (n-C10:0), EC 6.2.1.20
   Acyl carrier protein + ATP + Decanoate (n-C10:0) -> AMP + Decanoyl-ACP (n-C10:0ACP) + Diphosphate  (cytosol)
   Genes: aas [b2836] and acpP [b1094]

54. Fatty-acyl-ACP hydrolase, EC 3.1.2.21
   Decanoyl-ACP (n-C10:0ACP) + H2O -> Acyl carrier protein + Decanoate (n-C10:0) + H+  (cytosol)
   Genes: acpH [b0404]

55. Acyl-[acyl-carrier-protein] synthetase  (n-C8:0), EC 6.2.1.
   Acyl carrier protein + ATP + Octanoate (n-C8:0) -> AMP + Octanoyl-ACP (n-C8:0ACP) + Diphosphate  (cytosol)
   Genes: aas [b2836] and acpP [b1094]

56. Fatty-acyl-ACP hydrolase, EC 3.1.2.21
   H2O + Octanoyl-ACP (n-C8:0ACP) -> Acyl carrier protein + H+ + Octanoate (n-C8:0)  (cytosol)
   Genes: acpH [b0404]

57. Enoyl-[acyl-carrier-protein] reductase (NADPH) (n-C16:1), EC 1.3.1.10
   H+ + NADPH + Trans-3-cis-9-palmitoleoyl-[acyl-carrier protein] -> Cis-hexadec-9-enoyl-[acyl-carrier protein] (n-C16:1) + NADP+  (cytosol)
   Genes: fabI [b1288]

58. Fatty-acyl-ACP hydrolase, EC 3.1.2.14
   H2O + Cis-tetradec-7-enoyl-[acyl-carrier protein] (n-C14:1) -> Acyl carrier protein + H+ + Tetradecenoate (n-C14:1)  (cytosol)
   Genes: acpH [b0404]

59. Enoyl-[acyl-carrier-protein] reductase (NADPH) (n-C16:0), EC 1.3.1.10
   H+ + NADPH + Trans-Hexadec-2-enoyl-[acyl-carrier protein] -> NADP+ + Palmitoyl-ACP (n-C16:0ACP)  (cytosol)
   Genes: fabI [b1288]

60. Enoyl-[acyl-carrier-protein] reductase (NADPH) (n-C14:0), EC 2.3.1.86
   H+ + NADPH + Trans-Tetradec-2-enoyl-[acyl-carrier protein] -> Myristoyl-ACP (n-C14:0ACP) + NADP+  (cytosol)
   Genes: fabI [b1288]

61. Enoyl-[acyl-carrier-protein] reductase (NADPH) (n-C12:0), EC 2.3.1.86
   H+ + NADPH + Trans-Dodec-2-enoyl-[acyl-carrier protein] -> Dodecanoyl-ACP (n-C12:0ACP) + NADP+  (cytosol)
   Genes: fabI [b1288]

62. Enoyl-[acyl-carrier-protein] reductase (NADPH) (n-C10:0), EC 2.3.1.86
   H+ + NADPH + Trans-Dec-2-enoyl-[acyl-carrier protein] -> Decanoyl-ACP (n-C10:0ACP) + NADP+  (cytosol)
   Genes: fabI [b1288]

63. Trans-2-decenoyl-ACP isomerase
   Trans-Dec-2-enoyl-[acyl-carrier protein] <-> Cis-dec-3-enoyl-[acyl-carrier protein] (n-C10:1)  (cytosol)
   Genes: fabA [b0954]

64. 3-oxoacyl-[acyl-carrier-protein] synthase (n-C12:1), EC 2.3.1.41
   Cis-dec-3-enoyl-[acyl-carrier protein] (n-C10:1) + H+ + Malonyl-[acyl-carrier protein] -> 3-oxo-cis-dodec-5-enoyl-[acyl-carrier protein] + Acyl carrier protein + CO2  (cytosol)
   Genes: fabB [b2323]

65. 3-oxoacyl-[acyl-carrier-protein] reductase (n-C12:1), EC 1.1.1.100
   3-oxo-cis-dodec-5-enoyl-[acyl-carrier protein] + H+ + NADPH -> (R)-3-hydroxy-cis-dodec-5-enoyl-[acyl-carrier protein] + NADP+  (cytosol)
   Genes: fabG [b1093]

66. 3-hydroxyacyl-[acyl-carrier-protein] dehydratase (n-C12:1), EC 4.2.1.61
   (R)-3-hydroxy-cis-dodec-5-enoyl-[acyl-carrier protein] -> H2O + Trans-3-cis-5-dodecenoyl-[acyl-carrier protein]  (cytosol)
   Genes: fabZ [b0180] or fabA [b0954]

67. Enoyl-[acyl-carrier-protein] reductase (NADH) (n-C12:1), EC 1.3.1.9
   H+ + NADH + Trans-3-cis-5-dodecenoyl-[acyl-carrier protein] -> Cis-dodec-5-enoyl-[acyl-carrier protein] (n-C12:1) + NAD+  (cytosol)
   Genes: fabI [b1288]

68. 3-oxoacyl-[acyl-carrier-protein] synthase (n-C14:1), EC 2.3.1.41
   Cis-dodec-5-enoyl-[acyl-carrier protein] (n-C12:1) + H+ + Malonyl-[acyl-carrier protein] -> 3-oxo-cis-myristol-7-eoyl-[acyl-carrier protein] + Acyl carrier protein + CO2  (cytosol)
   Genes: fabB [b2323]

69. 3-oxoacyl-[acyl-carrier-protein] reductase (n-C14:1), EC 1.1.1.100
   3-oxo-cis-myristol-7-eoyl-[acyl-carrier protein] + H+ + NADPH -> (R)-3-hydroxy-cis-myristol-7-eoyl-[acyl-carrier protein] + NADP+  (cytosol)
   Genes: fabG [b1093]

70. 3-hydroxyacyl-[acyl-carrier-protein] dehydratase (n-C14:1), EC 4.2.1.61
   (R)-3-hydroxy-cis-myristol-7-eoyl-[acyl-carrier protein] -> H2O + Trans-3-cis-7-myristoleoyl-[acyl-carrier protein]  (cytosol)
   Genes: fabA [b0954] or fabZ [b0180]

71. Enoyl-[acyl-carrier-protein] reductase (NADH) (n-C14:1), EC 1.3.1.9
   H+ + NADH + Trans-3-cis-7-myristoleoyl-[acyl-carrier protein] -> NAD+ + Cis-tetradec-7-enoyl-[acyl-carrier protein] (n-C14:1)  (cytosol)
   Genes: fabI [b1288]

72. Enoyl-[acyl-carrier-protein] reductase (NADPH) (n-C14:1), EC 1.3.1.10
   H+ + NADPH + Trans-3-cis-7-myristoleoyl-[acyl-carrier protein] -> NADP+ + Cis-tetradec-7-enoyl-[acyl-carrier protein] (n-C14:1)  (cytosol)
   Genes: fabI [b1288]

73. Enoyl-[acyl-carrier-protein] reductase (NADPH) (n-C12:1), EC 1.3.1.10
   H+ + NADPH + Trans-3-cis-5-dodecenoyl-[acyl-carrier protein] -> Cis-dodec-5-enoyl-[acyl-carrier protein] (n-C12:1) + NADP+  (cytosol)
   Genes: fabI [b1288]

74. Enoyl-[acyl-carrier-protein] reductase (NADPH) (n-C8:0), EC 2.3.1.86
   H+ + NADPH + Trans-Oct-2-enoyl-[acyl-carrier protein] -> NADP+ + Octanoyl-ACP (n-C8:0ACP)  (cytosol)
   Genes: fabI [b1288]

75. Enoyl-[acyl-carrier-protein] reductase (NADPH) (n-C6:0), EC 2.3.1.86
   H+ + NADPH + Trans-Hex-2-enoyl-[acyl-carrier protein] -> Hexanoyl-ACP (n-C6:0ACP) + NADP+  (cytosol)
   Genes: fabI [b1288]

76. Enoyl-[acyl-carrier-protein] reductase (NADPH) (n-C4:0), EC 2.3.1.86
   But-2-enoyl-[acyl-carrier protein] + H+ + NADPH -> Butyryl-ACP (n-C4:0ACP) + NADP+  (cytosol)
   Genes: fabI [b1288]

77. D-alanine-D-alanine ligase (reversible), EC 6.3.2.4
   2 D-Alanine + ATP <-> ADP + D-Alanyl-D-alanine + H+ + Phosphate  (cytosol)
   Genes: ddlA [b0381] or ddlB [b0092]

78. UDP-N-acetylmuramoyl-L-alanyl-D-glutamyl-meso-2,6-diaminopimeloyl-D-alanyl-D-alanine synthetase, EC 6.3.2.10
   D-Alanyl-D-alanine + ATP + UDP-N-acetylmuramoyl-L-alanyl-D-gamma-glutamyl-meso-2,6-diaminopimelate -> ADP + H+ + Phosphate + UDP-N-acetylmuramoyl-L-alanyl-D-glutamyl-meso-2,6-diaminopimeloyl-D-alanyl-D-alanine  (cytosol)
   Genes: murF [b0086]

79. Phospho-N-acetylmuramoyl-pentapeptide-transferase (meso-2,6-diaminopimelate), EC 2.7.8.13
   Undecaprenyl phosphate + UDP-N-acetylmuramoyl-L-alanyl-D-glutamyl-meso-2,6-diaminopimeloyl-D-alanyl-D-alanine -> Undecaprenyl-diphospho-N-acetylmuramoyl-L-alanyl-D-glutamyl-meso-2,6-diaminopimeloyl-D-alanyl-D-alanine + UMP  (cytosol)
   Genes: mraY [b0087]

80. UDP-N-acetylglucosamine-N-acetylmuramyl-(pentapeptide)pyrophosphoryl-undecaprenol N-acetylglucosamine transferase, EC 2.4.1.227
   UDP-N-acetyl-D-glucosamine + Undecaprenyl-diphospho-N-acetylmuramoyl-L-alanyl-D-glutamyl-meso-2,6-diaminopimeloyl-D-alanyl-D-alanine -> H+ + Undecaprenyl-diphospho-N-acetylmuramoyl-(N-acetylglucosamine)-L-ala-D-glu-meso-2,6-diaminopimeloyl-D-ala-D-ala + UDP  (cytosol)
   Genes: murG [b0090]

81. Ethanolamine ammonia-lyase, EC 4.3.1.7
   Ethanolamine -> Acetaldehyde + Ammonium  (cytosol)
   Genes: eutC [b2440] and eutB [b2441]

82. Fatty-acid-CoA ligase (decanoate transport via vectoral Co-A coupling)
   ATP [cytosol] + CoA [cytosol] + Decanoate (n-C10:0) [periplasm] + H+ [periplasm] -> AMP [cytosol] + Decanoyl-CoA (n-C10:0CoA) [cytosol] + H+ [cytosol] + Diphosphate [cytosol]
   Genes: fadD [b1805] or fadK [b1701]

83. Fatty-acid-CoA thioesterase (decanoate), EC 3.1.2.2
   Decanoyl-CoA (n-C10:0CoA) + H2O -> CoA + Decanoate (n-C10:0) + H+  (cytosol)
   Genes: tesB [b0452]

84. Fatty-acid-CoA ligase (dodecanoate transport via vectoral Co-A coupling)
   ATP [cytosol] + CoA [cytosol] + Dodecanoate (n-C12:0) [periplasm] + H+ [periplasm] -> AMP [cytosol] + Dodecanoyl-CoA (n-C12:0CoA) [cytosol] + H+ [cytosol] + Diphosphate [cytosol]
   Genes: fadK [b1701] or fadD [b1805]

85. Fatty-acid-CoA thioesterase (dodecanoate), EC 3.1.2.2
   Dodecanoyl-CoA (n-C12:0CoA) + H2O -> CoA + Dodecanoate (n-C12:0) + H+  (cytosol)
   Genes: tesB [b0452]

86. Fatty-acid-CoA ligase (tetradecanoate transport via vectoral Co-A coupling)
   ATP [cytosol] + CoA [cytosol] + H+ [periplasm] + Tetradecanoate (n-C14:0) [periplasm] -> AMP [cytosol] + H+ [cytosol] + Diphosphate [cytosol] + Tetradecanoyl-CoA (n-C14:0CoA) [cytosol]
   Genes: fadK [b1701] or fadD [b1805]

87. Fatty-acid-CoA thioesterase (tetradecanoate), EC 3.1.2.2
   H2O + Tetradecanoyl-CoA (n-C14:0CoA) -> CoA + H+ + Tetradecanoate (n-C14:0)  (cytosol)
   Genes: tesB [b0452]

88. Fatty-acid-CoA ligase (tetradecenoate transport via vectoral Co-A coupling)
   ATP [cytosol] + CoA [cytosol] + H+ [periplasm] + Tetradecenoate (n-C14:1) [periplasm] -> AMP [cytosol] + H+ [cytosol] + Diphosphate [cytosol] + Tetradecenoyl-CoA (n-C14:1CoA) [cytosol]
   Genes: fadK [b1701] or fadD [b1805]

89. Fatty-acid-CoA thioesterase (tetradecenoate)
   H2O + Tetradecenoyl-CoA (n-C14:1CoA) -> CoA + H+ + Tetradecenoate (n-C14:1)  (cytosol)
   Genes: tesB [b0452]

90. Fatty-acid-CoA ligase (hexadecanoate transport via vectoral Co-A coupling)
   ATP [cytosol] + CoA [cytosol] + H+ [periplasm] + Hexadecanoate (n-C16:0) [periplasm] -> AMP [cytosol] + H+ [cytosol] + Palmitoyl-CoA (n-C16:0CoA) [cytosol] + Diphosphate [cytosol]
   Genes: fadK [b1701] or fadD [b1805]

91. Fatty-acid-CoA thioesterase (hexadecanoate), EC 3.1.2.2, 3.1.2.22
   H2O + Palmitoyl-CoA (n-C16:0CoA) -> CoA + H+ + Hexadecanoate (n-C16:0)  (cytosol)
   Genes: tesB [b0452]

92. Fatty-acid-CoA ligase (hexadecenoate transport via vectoral Co-A coupling)
   ATP [cytosol] + CoA [cytosol] + H+ [periplasm] + Hexadecenoate (n-C16:1) [periplasm] -> AMP [cytosol] + H+ [cytosol] + Hexadecenoyl-CoA (n-C16:1CoA) [cytosol] + Diphosphate [cytosol]
   Genes: fadD [b1805] or fadK [b1701]

93. Fatty-acid-CoA thioesterase (hexadecenoate)
   H2O + Hexadecenoyl-CoA (n-C16:1CoA) -> CoA + H+ + Hexadecenoate (n-C16:1)  (cytosol)
   Genes: tesB [b0452]

94. Fatty-acid-CoA ligase (octadecanoate transport via vectoral Co-A coupling)
   ATP [cytosol] + CoA [cytosol] + H+ [periplasm] + Octadecanoate (n-C18:0) [periplasm] -> AMP [cytosol] + H+ [cytosol] + Diphosphate [cytosol] + Stearoyl-CoA (n-C18:0CoA) [cytosol]
   Genes: fadK [b1701] or fadD [b1805]

95. Fatty-acid-CoA thioesterase (octadecanoate), EC 3.1.2.2
   H2O + Stearoyl-CoA (n-C18:0CoA) -> CoA + H+ + Octadecanoate (n-C18:0)  (cytosol)
   Genes: tesB [b0452]

96. Fatty-acid-CoA ligase (octadecenoate transport via vectoral Co-A coupling)
   ATP [cytosol] + CoA [cytosol] + H+ [periplasm] + Octadecenoate (n-C18:1) [periplasm] -> AMP [cytosol] + H+ [cytosol] + Octadecenoyl-CoA (n-C18:1CoA) [cytosol] + Diphosphate [cytosol]
   Genes: fadD [b1805] or fadK [b1701]

97. Fatty-acid-CoA thioesterase (octadecenoate)
   H2O + Octadecenoyl-CoA (n-C18:1CoA) -> CoA + H+ + Octadecenoate (n-C18:1)  (cytosol)
   Genes: tesB [b0452]

98. Fatty-acid-CoA ligase (hexanoate transport via vectoral Co-A coupling)
   ATP [cytosol] + CoA [cytosol] + H+ [periplasm] + Hexanoate (n-C6:0) [periplasm] -> AMP [cytosol] + H+ [cytosol] + Hexanoyl-CoA (n-C6:0CoA) [cytosol] + Diphosphate [cytosol]
   Genes: fadD [b1805] or fadK [b1701]

99. Fatty-acid-CoA thioesterase (hexanoate)
   H2O + Hexanoyl-CoA (n-C6:0CoA) -> CoA + H+ + Hexanoate (n-C6:0)  (cytosol)
   Genes: tesB [b0452]

100. Fatty-acid-CoA ligase (octanoate transport via vectoral Co-A coupling)
   ATP [cytosol] + CoA [cytosol] + H+ [periplasm] + Octanoate (n-C8:0) [periplasm] -> AMP [cytosol] + H+ [cytosol] + Octanoyl-CoA (n-C8:0CoA) [cytosol] + Diphosphate [cytosol]
   Genes: fadD [b1805] or fadK [b1701]

101. Fatty-acid-CoA thioesterase (octanoate)
   H2O + Octanoyl-CoA (n-C8:0CoA) -> CoA + H+ + Octanoate (n-C8:0)  (cytosol)
   Genes: tesB [b0452]

102. Glucosamine-1-phosphate N-acetyltransferase, EC 2.3.1.157, 2.3.1.4
   Acetyl-CoA + D-Glucosamine 1-phosphate -> N-Acetyl-D-glucosamine 1-phosphate + CoA + H+  (cytosol)
   Genes: glmU [b3730]

103. UDP-N-acetylglucosamine diphosphorylase, EC 2.7.7.23
   N-Acetyl-D-glucosamine 1-phosphate + H+ + UTP -> Diphosphate + UDP-N-acetyl-D-glucosamine  (cytosol)
   Genes: glmU [b3730]

104. UDP-N-acetylglucosamine:undecaprenylphosphate N-acetylglucosamine -1-phosphate transferase
   UDP-N-acetyl-D-glucosamine + Undecaprenyl phosphate -> UMP + Undecaprenyl diphospho N-acetyl-glucosamine  (cytosol)
   Genes: wecA [b3784]

105. UDP-N-acetyl-D-mannosaminuronic acid transferase, EC 2.4.1.180
   UDP-N-acetyl-D-mannosaminouronate + Undecaprenyl diphospho N-acetyl-glucosamine -> H+ + UDP + Undecaprenyl-diphospho-N-acetylglucosamine-N-acetylmannosaminuronate  (cytosol)
   Genes: rffM [b3794]

106. DTDP-N-4-acetamido-4,6-dideoxy-D-galactose transferase, EC 2.4.1.325
   DTDP-4-acetamido-4,6-dideoxy-D-galactose + Undecaprenyl-diphospho-N-acetylglucosamine-N-acetylmannosaminuronate -> DTDP + H+ + Undecaprenyl-diphospho N-acetylglucosamine-N-acetylmannosaminuronate-N-acetamido-4,6-dideoxy-D-galactose  (cytosol)
   Genes: wecF [b4481]

107. UDP-N-acetylglucosamine 2-epimerase, EC 5.1.3.14
   UDP-N-acetyl-D-glucosamine <-> UDP-N-acetyl-D-mannosamine  (cytosol)
   Genes: wecB [b3786]

108. UDP-N-acetyl-D-mannosamine oxidoreductase, EC 1.1.1.336
   H2O + 2 NAD+ + UDP-N-acetyl-D-mannosamine -> 3 H+ + 2 NADH + UDP-N-acetyl-D-mannosaminouronate  (cytosol)
   Genes: wecC [b3787]

109. UDP-N-acetylglucosamine 1-carboxyvinyltransferase, EC 2.5.1.7
   Phosphoenolpyruvate + UDP-N-acetyl-D-glucosamine -> Phosphate + UDP-N-acetyl-3-O-(1-carboxyvinyl)-D-glucosamine  (cytosol)
   Genes: murA [b3189]

110. UDP-N-acetylenolpyruvoylglucosamine reductase, EC 1.3.1.98
   H+ + NADPH + UDP-N-acetyl-3-O-(1-carboxyvinyl)-D-glucosamine -> NADP+ + UDP-N-acetylmuramate  (cytosol)
   Genes: murB [b3972]

111. UDP-N-acetylmuramoyl-L-alanine synthetase, EC 6.3.2.8
   L-Alanine + ATP + UDP-N-acetylmuramate -> ADP + H+ + Phosphate + UDP-N-acetylmuramoyl-L-alanine  (cytosol)
   Genes: murC [b0091]

112. UDP-N-acetylmuramoyl-L-alanyl-D-glutamate synthetase, EC 6.3.2.9
   ATP + D-Glutamate + UDP-N-acetylmuramoyl-L-alanine -> ADP + H+ + Phosphate + UDP-N-acetylmuramoyl-L-alanyl-D-glutamate  (cytosol)
   Genes: murD [b0088]

113. UDP-N-acetylmuramoyl-L-alanyl-D-glutamyl-meso-2,6-diaminopimelate synthetase, EC 6.3.2.13
   Meso-2,6-Diaminoheptanedioate + ATP + UDP-N-acetylmuramoyl-L-alanyl-D-glutamate -> ADP + H+ + Phosphate + UDP-N-acetylmuramoyl-L-alanyl-D-gamma-glutamyl-meso-2,6-diaminopimelate  (cytosol)
   Genes: murE [b0085]

114. Glucose-1-phosphate thymidylyltransferase, EC 2.7.7.24
   DTTP + D-Glucose 1-phosphate + H+ -> DTDPglucose + Diphosphate  (cytosol)
   Genes: rfbA [b2039] or rffH [b3789]

115. DTDPglucose 4,6-dehydratase, EC 4.2.1.46
   DTDPglucose -> DTDP-4-dehydro-6-deoxy-D-glucose + H2O  (cytosol)
   Genes: rffG [b3788] or rfbB [b2041]

116. DTDP-4-amino-4,6-dideoxy-D-glucose transaminase, EC 2.6.1.59
   DTDP-4-dehydro-6-deoxy-D-glucose + L-Glutamate -> 2-Oxoglutarate + DTDP-4-amino-4,6-dideoxy-D-galactose  (cytosol)
   Genes: wecE [b3791]

117. DTDP-4-amino-4,6-dideoxy-D-glucose acetyltransferase, EC 2.3.1.210
   Acetyl-CoA + DTDP-4-amino-4,6-dideoxy-D-galactose -> CoA + DTDP-4-acetamido-4,6-dideoxy-D-galactose + H+  (cytosol)
   Genes: rffC [b3790]

118. DTDP-4-dehydrorhamnose 3,5-epimerase, EC 5.1.3.13
   DTDP-4-dehydro-6-deoxy-D-glucose -> DTDP-4-dehydro-6-deoxy-L-mannose  (cytosol)
   Genes: rfbC [b2038]

119. DTDP-4-dehydrorhamnose reductase, EC 1.1.1.133
   DTDP-4-dehydro-6-deoxy-L-mannose + H+ + NADPH -> DTDP-L-rhamnose + NADP+  (cytosol)
   Genes: rfbD [b2040]

120. UTP-glucose-1-phosphate uridylyltransferase (irreversible), EC 2.7.7.64, 2.7.7.9
   D-Glucose 1-phosphate + H+ + UTP -> Diphosphate + UDPglucose  (cytosol)
   Genes: galU [b1236]

121. UDPglucose 6-dehydrogenase, EC 1.1.1.22
   H2O + 2 NAD+ + UDPglucose -> 3 H+ + 2 NADH + UDP-D-glucuronate  (cytosol)
   Genes: ugd [b2028]

122. Glutamine-fructose-6-phosphate transaminase, EC 2.6.1.16
   D-Fructose 6-phosphate + L-Glutamine -> D-Glucosamine 6-phosphate + L-Glutamate  (cytosol)
   Genes: glmS [b3729]

123. Phosphoglucosamine mutase, EC 5.4.2.10
   D-Glucosamine 1-phosphate <-> D-Glucosamine 6-phosphate  (cytosol)
   Genes: glmM [b3176]

124. Glutamate racemase, EC 5.1.1.3
   D-Glutamate <-> L-Glutamate  (cytosol)
   Genes: murI [b3967]

125. Myo-inositol 1-phosphatase, EC 3.1.3.25
   H2O + 1D-myo-Inositol 1-phosphate -> Myo-Inositol + Phosphate  (cytosol)
   Genes: suhB [b2533]

126. Undecaprenyl-diphosphatase
   H2O + Undecaprenyl diphosphate -> H+ + Phosphate + Undecaprenyl phosphate  (cytosol)
   Genes: ybjG [b0841] or pgpB [b1278] or bacA [b3057]

127. Undecaprenyl-diphosphatase (periplasm)
   H2O + Undecaprenyl diphosphate -> H+ + Phosphate + Undecaprenyl phosphate  (periplasm)
   Genes: pgpB [b1278] or bacA [b3057] or ybjG [b0841]

128. UDPgalactopyranose mutase, EC 5.4.99.9
   UDPgalactose -> UDP-D-galacto-1,4-furanose  (cytosol)
   Genes: glf [b2036]

129. GDP-4-dehydro-6-deoxy-D-mannose epimerase, EC 5
   GDP-4-dehydro-6-deoxy-D-mannose -> GDP-4-oxo-L-fucose  (cytosol)
   Genes: fcl [b2052]

130. GDP-4-oxo-L-fucose reductase, EC 1.1.1.271
   GDP-4-oxo-L-fucose + H+ + NADPH -> GDP-L-fucose + NADP+  (cytosol)
   Genes: fcl [b2052]

131. GDP-mannose mannosyl hydrolase
   GDP-D-mannose + H2O -> GDP + H+ + D-Mannose  (cytosol)
   Genes: gmm [b2051]

132. GDP-mannose phyrophosphatase, EC 3.6.1.-, 3.6.1.21
   GDP-D-mannose + H2O -> GMP + 2 H+ + D-Mannose 1-phosphate  (cytosol)
   Genes: nudK [b2467]

133. Mannose-1-phosphate guanylyltransferase (GDP), EC 2.7.7.22
   GDP + H+ + D-Mannose 1-phosphate -> GDP-D-mannose + Phosphate  (cytosol)
   Genes: cpsB [b2049]

134. GDP-D-mannose dehydratase, EC 4.2.1.47
   GDP-D-mannose -> GDP-4-dehydro-6-deoxy-D-mannose + H2O  (cytosol)
   Genes: gmd [b2053]

Genes: fabA, fabZ, fabG, fabB, fabF, aas, acpP, wecF, wecA, rffM, ddlA, ddlB, fabI, eutC, eutB, acpH, tesB, fadD, fadK, glmU, rfbA, rffH, galU, fcl, gmm, nudK, glmS, murI, gmd, cpsB, suhB, mraY, glmM, rffC, wecE, rfbC, rfbD, rffG, rfbB, murE, wecC, wecB, murA, murG, murD, murC, murB, ybjG, pgpB, bacA, glf, ugd, murF